De Novo Triacylglycerol Biosynthesis TG(i-20:0/i-22:0/i-14:0) (SMP0040670, PW041574)

Organism: Homo sapiens
Category: Metabolic

Summary:
A triglyceride (TG, triacylglycerol, TAG, or triacylglyceride) is an ester derived from glycerol and three fatty acids. Triglycerides are the main constituents of body fat in humans and other animals, as well as vegetable fat. They are also present in the blood to enable the bidirectional transference of adipose fat and blood glucose from the liver, and are a major component of human skin oils. (Wikipedia) De novo biosynthesis of triglycerides is also known as the phosphatidic acid pathway, and it is mainly associated with the liver and adipose tissue. All membrane-localized enzymes are coloured dark green in the image. First, dihydroxyacetone phosphate (or glycerone phosphate) from glycolysis is used by the cytosolic enzyme glycerol-3-phosphate dehydrogenase [NAD(+)] to synthesize sn-glycerol 3-phosphate. Second, the mitochondrial outer membrane enzyme glycerol-3-phosphate acyltransferase esterifies an acyl-group to the sn-1 position of sn-glycerol 3-phosphate to form 1-acyl-sn-glycerol 3-phosphate (lysophosphatidic acid or LPA). The next three steps are localized to the endoplasmic reticulum membrane. The enzyme 1-acyl-sn-glycerol-3-phosphate acyltransferase converts LPA into phosphatidic acid (1,2-diacyl-sn-glycerol 3-phosphate) by esterifying an acyl-group to the sn-2 position of the glycerol backbone. Next, magnesium-dependent phosphatidate phosphatase catalyzes the conversion of phosphatidic acid into diacylglycerol. Last, the enzyme diacylglycerol O-acyltransferase synthesizes triacylglycerol from diacylglycerol and a fatty acyl-CoA.

Reactions and transport:
1. NADH + Dihydroxyacetone phosphate + Hydrogen Ion => NAD + Glycerol 3-phosphate; catalyst: Glycerol-3-phosphate dehydrogenase [NAD(+)], cytoplasmic (GPD1)
2. Isoeicosanoyl-CoA + Glycerol 3-phosphate => Coenzyme A + LPA(i-20:0/0:0); catalyst: Glycerol-3-phosphate acyltransferase 1, mitochondrial (GPAM)
3. LPA(i-20:0/0:0) + Isodocosanoyl-CoA => Coenzyme A + PA(i-20:0/i-22:0); catalyst: 1-acyl-sn-glycerol-3-phosphate acyltransferase alpha (AGPAT1)
4. Water + PA(i-20:0/i-22:0) => DG(i-20:0/i-22:0/0:0) + Phosphate; catalyst: Phosphatidate phosphatase LPIN1 (LPIN1)
5. Isotetradecanoyl-CoA + DG(i-20:0/i-22:0/0:0) => Coenzyme A + TG(i-20:0/i-22:0/i-14:0); catalyst: Diacylglycerol O-acyltransferase 1 (DGAT1)

Linked pathways:
Glycolysis via Dihydroxyacetone phosphate

Proteins:
Glycerol-3-phosphate acyltransferase 1, mitochondrial (GPAM, Q9HCL2); Glycerol-3-phosphate dehydrogenase [NAD(+)], cytoplasmic (GPD1, P21695); 1-acyl-sn-glycerol-3-phosphate acyltransferase alpha (AGPAT1, Q99943); Diacylglycerol O-acyltransferase 1 (DGAT1, O75907); Phosphatidate phosphatase LPIN1 (LPIN1, Q14693)

Metabolites:
Coenzyme A; DG(i-20:0/i-22:0/0:0); Dihydroxyacetone phosphate; Glycerol 3-phosphate; Hydrogen Ion; Isodocosanoyl-CoA; Isoeicosanoyl-CoA; Isotetradecanoyl-CoA; LPA(i-20:0/0:0); NAD; NADH; PA(i-20:0/i-22:0); Phosphate; TG(i-20:0/i-22:0/i-14:0); Water

References:
PMID 18238778, PMID 21873652, PMID 16214399, PMID 8944226, PMID 24549054, PMID 7772607, PMID 14702039, PMID 17974005